ReconX (opencobra/cobratoolbox): Eicosanoid Metabolism
Organism: an organism or community that the file does not name
25 reactions and 32 genes.

1. Arachidonate 12-lipoxygenase (ALOX12), EC 1.13.11.31
   dioxygen + arachidonate → 12-Hydroperoxyeicosa-5,8,10,14-tetraenoate  (cytosol)
   Genes: '239.1'
   Evidence: PMID 2217179, 2377602

2. Arachidonate 12-lipoxygenase R (ALOX12R), EC 1.13.11.31
   dioxygen + arachidonate → 12R-Hydroperoxyeicosatetraenoate  (cytosol)
   Genes: '242.1'
   Evidence: PMID 9618483

3. Arachidonate 15-lipoxygenase (ALOX15), EC 1.13.11.33
   dioxygen + arachidonate → 15-Hydroperoxyeicosatetraenoic acid  (cytosol)
   Genes: '(247.1) or (246.1)'
   Evidence: PMID 11839751
   Note: Converts arachidonic acid to 15S-hydroperoxyeicosatetraenoic acid. Also acts on C-12 of arachidonate as well as on linoleic acid. NJ

4. Arachidonate 5-lipoxygenase (ALOX5), EC 1.13.11.34
   dioxygen + arachidonate → 5-Hydroperoxy-6-trans-8,11,14-cis-eicosatetraenoate  (cytosol)
   Genes: '240.1'
   Evidence: PMID 2829172
   Note: cofactors + usage still not clear see version ALOX5b for ATP concomittant hydrolysis - literature notes in vitro requirement for Ca and ATP for activity in addition to Fe

5. Arachidonate 5-lipoxygenase (ALOX52), EC 1.13.11.34
   5-Hydroperoxy-6-trans-8,11,14-cis-eicosatetraenoate → water + Leukotriene A4  (cytosol)
   Genes: '240.1'
   Evidence: PMID 11160764, 2829172
   Note: cofactors + usage still not clear unknown mechanism - biochemistry supported by  PMID: 2829172, 11160764

6. Leukotriene A-4 hydrolase (LTA4H), EC 3.3.2.6
   water + Leukotriene A4 → Leukotriene B4  (cytosol)
   Genes: '4048.1'
   Evidence: PMID 7918238

7. Carbonyl reductase [NADPH] 1 (CBR1), EC 1.1.1.184, 1.1.1.189, 1.1.1.197
   proton + Nicotinamide adenine dinucleotide phosphate - reduced + (13E)-11alpha-Hydroxy-9,15-dioxoprost-13-enoate → Nicotinamide adenine dinucleotide phosphate + Prostaglandin E1  (cytosol)
   Genes: '873.1'
   Evidence: PMID 8740524, 9740676
   Note: multiple EC EC 1.1.1.189 EC 1.1.1.197 NJ

8. Carbonyl reductase [NADPH] 1 (CBR2), EC 1.1.1.184, 1.1.1.189, 1.1.1.197
   proton + Nicotinamide adenine dinucleotide phosphate - reduced + Prostaglandin E2 → Nicotinamide adenine dinucleotide phosphate + Prostaglandin F2alpha  (cytosol)
   Genes: '873.1'
   Evidence: PMID 8740524, 9740676
   Note: multiple EC EC 1.1.1.189 EC 1.1.1.197 NJ

9. Leukotriene C4 carboxypeptidase (LTC4CP), EC 2.3.2.2
   water + Leukotriene C4 ⇌ glycine + leukotriene F4  (cytosol)
   Genes: ''
   Evidence: PMID 12729612
   Note: Converts leukotriene C4 (LTC4) to leukotriene F4 (LTF4). NJ

10. Leukotriene D4 dipeptidase (LTD4DP), EC 2.3.2.2
   water + Leukotriene D4 ⇌ glycine + leukotriene E4  (cytosol)
   Genes: ''
   Evidence: PMID 11160764, 3001504
   Note: Converts leukotriene D4 (LTD4) to leukotriene E4 (LTE4). unknown compartmentalization, cytosolic by default NJ

11. Gamma-glutamyltransferase (GGT6), EC 2.3.2.2
   L-glutamate(1-) + leukotriene E4 ⇌ water + leukotriene F4  (cytosol)
   Genes: ''
   Evidence: PMID 12729612
   Note: Converts leukotriene E4 (LTE4) to leukotriene D4 (LTE4). NJ

12. Leukotriene C4 synthase (LTC4Sr), EC 4.4.1.20
   Reduced glutathione + Leukotriene A4 → Leukotriene C4  (endoplasmic reticulum)
   Genes: '(4056.1) or (4259.1) or (4056.2) or (4258.1)'
   Evidence: PMID 11160764
   Note: previous EC 2.5.1.37 EC: 4.4.1.20 NJ

13. Gamma-glutamyltransferase 5 (GGT5r), EC 2.3.2.2
   water + Leukotriene C4 ⇌ L-glutamate(1-) + Leukotriene D4  (endoplasmic reticulum)
   Genes: '2687.1'
   Evidence: PMID 18357468, 18357469, 6120203
   Note: Cleaves the gamma-glutamyl peptide bond of glutathione conjugates, but maybe not glutathione itself. Converts leukotriene C4 (LTC4) to leukotriene D4 (LTD4). NJ

14. Cytochrome P450 4B1 (P4504B1r), EC 1.14.14.1
   dioxygen + arachidonate + proton + Nicotinamide adenine dinucleotide phosphate - reduced → water + Nicotinamide adenine dinucleotide phosphate + 12 hydroxy arachidonic acid  (endoplasmic reticulum)
   Genes: '1572.1'
   Evidence: PMID 11996015, 15579107, 2574990
   Note: _12 hydroxylation of arachidonic acid NJ

15. Cytochrome p450 4F12/4F2 (P4504F121r)
   dioxygen + arachidonate + proton + Nicotinamide adenine dinucleotide phosphate - reduced → water + Nicotinamide adenine dinucleotide phosphate + w-hydroxyl arachidonic acid  (endoplasmic reticulum)
   Genes: '66002.1'
   Evidence: PMID 15579107
   Note: omega hydroxylation of arachidonic acid NJ

16. Cytochrome p450 4F12/4F2 (P4504F122r)
   dioxygen + proton + Nicotinamide adenine dinucleotide phosphate - reduced + Leukotriene B4 → water + Nicotinamide adenine dinucleotide phosphate + w-hydroxyl leukotriene B4  (endoplasmic reticulum)
   Genes: '(4051.1) or (8529.1) or (66002.1)'
   Evidence: PMID 15145985, 15579107, 8026587, 8486631
   Note: omega hydroxylation of leukotriene B4 - see CYP4F3 NJ

17. Cytochrome p450 leukotriene B4 (P450LTB4r)
   1.5 dioxygen + Nicotinamide adenine dinucleotide phosphate - reduced + w-hydroxyl leukotriene B4 → 2 water + Nicotinamide adenine dinucleotide phosphate + w-carboxy leukotriene B4  (endoplasmic reticulum)
   Genes: ''
   Evidence: PMID 11160764, 2172735, 3001504
   Note: further oxidation of omega hydroxy LTB4 (leukotriene B4) stoichiometry inferrered - explicity primary literature refs not found NJ

18. Cytochrome p450 4F8 (P4504F81r)
   dioxygen + arachidonate + proton + Nicotinamide adenine dinucleotide phosphate - reduced → water + Nicotinamide adenine dinucleotide phosphate + 18 hydroxy arachidonic acid  (endoplasmic reticulum)
   Genes: '11283.1'
   Evidence: PMID 10405341, 15579107
   Note: w-2 hydroxylation of arachidonic acid -> 19R-Hydroxyprostaglandins NJ

19. Prostaglandin G/H synthase (PGS), EC 1.14.99.1
   2 dioxygen + proton + Nicotinamide adenine dinucleotide phosphate - reduced + arachidonate → water + Nicotinamide adenine dinucleotide phosphate + Prostaglandin H2  (cytosol)
   Genes: '(5743.1) or (5742.1)'
   Evidence: PMID 14511332, 1907252

20. Prostaglandin-H2 D-isomerase [Precursor] (PGDI), EC 5.3.99.2
   Prostaglandin H2 ⇌ Prostaglandin D2  (cytosol)
   Genes: '(5730.1) or (27306.1)'
   Evidence: PMID 9065498, 9353279
   Note: noted on RER, but also cytoplasmic structures NJ

21. Prostaglandin G/H synthase (PGSr), EC 1.14.99.1
   2 dioxygen + arachidonate + proton + Nicotinamide adenine dinucleotide phosphate - reduced → water + Nicotinamide adenine dinucleotide phosphate + Prostaglandin H2  (endoplasmic reticulum)
   Genes: '(5743.1) or (5742.1)'
   Evidence: PMID 14511332, 1907252

22. Prostaglandin-H2 D-isomerase [Precursor] (PGDIr), EC 5.3.99.2
   Prostaglandin H2 ⇌ Prostaglandin D2  (endoplasmic reticulum)
   Genes: '(5730.1) or (27306.1)'
   Evidence: PMID 9065498, 9353279
   Note: noted on RER, but also cytoplasmic structures NJ

23. Prostaglandin E synthase (PGESr), EC 5.3.99.3
   Prostaglandin H2 ⇌ Prostaglandin E2  (endoplasmic reticulum)
   Genes: '(80142.4) or (80142.2) or (9536.1) or (80142.1) or (9536.2) or (80142.3)'
   Evidence: PMID 11847219

24. Prostaglandin I2 synthase (PGISr), EC 5.3.99.4
   Prostaglandin H2 ⇌ Prostaglandin I2  (endoplasmic reticulum)
   Genes: '5740.1'
   Evidence: PMID 2120373, 2491846

25. Thromboxane-A synthase (TXASr), EC 5.3.99.5
   Prostaglandin H2 → Thromboxane A2  (endoplasmic reticulum)
   Genes: '6916.1'
   Evidence: PMID 10903770, 2491846, 7811713

Genes: '239.1', '242.1', ', 247.1, 246.1, '240.1', '873.1', '2687.1', '', '4048.1', 4056.1, 4259.1, 4056.2, 4258.1, '1572.1', '66002.1', 4051.1, 8529.1, 66002.1, '11283.1', 5730.1, 27306.1, 80142.4, 80142.2, 9536.1, 80142.1, 9536.2, 80142.3, '5740.1', 5743.1, 5742.1, '6916.1'